One subsystem of KBase model GCF_000747315.1, a genome-scale metabolic model of Corynebacterium ureicelerivorans: 3 reactions and 3 genes.
The model file names no subsystems; reactions are grouped by the subsystem or pathway that their identifiers have in BiGG, VMH, KEGG or MetaCyc, so a group may be only a fragment of its pathway.

reaction | equation | compartment | EC | gene rule | PMID
ATP:D-fructose-6-phosphate 1-phosphotransferase | ATP + D-fructose-6-phosphate ⇌ ADP + H+ + D-fructose-1,6-bisphosphate | cytosol | 2.7.1.11 | CUREI_RS05105 | -
D-Fructose-1,6-bisphosphate 1-phosphohydrolase | H2O + D-fructose-1,6-bisphosphate → Phosphate + D-fructose-6-phosphate | cytosol | 3.1.3.11 | CUREI_RS04135 | -
D-fructose-1,6-bisphosphate D-glyceraldehyde-3-phosphate-lyase (glycerone-phosphate-forming) | D-fructose-1,6-bisphosphate ⇌ Glycerone-phosphate + Glyceraldehyde3-phosphate | cytosol | 4.1.2.13 | CUREI_RS09825 | -

Genes: CUREI_RS05105, CUREI_RS04135, CUREI_RS09825

Subsystem: Methane metabolism